Secondary Metabolites: Valine and L-Leucine Biosynthesis from Pyruvate (SMP0451580)

Organism: Escherichia coli (strain UTI89 / UPEC)
Category: Metabolite Pathway / Metabolic
Propagated by homology from SMP0000994

Description
The biosynthesis of Valine and L-leucine from pyruvic acid starts with pyruvic acid interacting with a hydrogen ion through a acetolactate synthase / acetohydroxybutanoate synthase resulting in a release of a carbon dioxide, a (S)-2-acetolactate. The latter compound then interacts with a hydrogen ion through a NADPH-driven acetohydroxy acid isomeroreductase resulting in the release of a NADP, a (R) 2,3-dihydroxy-3-methylvalerate. The latter compound is then dehydrated by a dihydroxy acid dehydratase resulting in the release of a water molecule an 3-methyl-2-oxovaleric acid. The 3-methyl-2-oxovaleric acid can produce an L-valine by interacting with a L-glutamic acid through a Valine Transaminase resulting in the release of a Oxoglutaric acid and a L-valine. The 3-methyl-2-oxovaleric acid then interacts with an acetyl-CoA and a water molecule through a 2-isopropylmalate synthase resulting in the release of a hydrogen ion, a Coenzyme A and a 2-Isopropylmalic acid. The isopropylimalic acid is then hydrated by interacting with a isopropylmalate isomerase resulting in a 3-isopropylmalate. This compound then interacts with an NAD driven 3-isopropylmalate dehydrogenase resulting in a NADH, a hydrogen ion and a 2-isopropyl-3-oxosuccinate. The latter compound then interacts with hydrogen ion spontaneously resulting in a carbon dioxide and a ketoleucine. The ketoleucine then interacts with a L-glutamic acid through a branched-chain amino-acid aminotransferase resulting in the oxoglutaric acid and L-leucine.